akk_GCF_018847015.1 (Zhangjyfree/fast-mic-manuscript): oleandomycin activation/inactivation
Organism: an organism or community that the file does not name
3 reactions and 3 genes.

1. ATP phosphohydrolase (protein-secreting), EC 7.1.2.2
   H2O + ATP => Phosphate + H+ + ADP  (cytosol)
   Genes: NZ_CP072018_1_1353

2. xenobiotic-transporting ATPase, EC 7.6.2.2
   H2O [cytosol] + ATP [cytosol] + Puromycin [cytosol] => Phosphate [cytosol] + H+ [cytosol] + ADP [cytosol] + Puromycin [extracellular space]
   Genes: NZ_CP072018_1_1775 or NZ_CP072018_1_1776

3. Clavulanate-exporting ATPase, EC 7.6.2.2
   H2O [cytosol] + ATP [cytosol] + Clavulanate [cytosol] => Phosphate [cytosol] + H+ [cytosol] + ADP [cytosol] + Clavulanate [extracellular space]
   Genes: NZ_CP072018_1_1775 or NZ_CP072018_1_1776

Genes: NZ_CP072018_1_1353, NZ_CP072018_1_1775, NZ_CP072018_1_1776